Citric Acid Cycle in an organism or community that the file does not name
Subsystem of E. coli iJR904 (bioasp/meneco-pp), a genome-scale metabolic model of an organism or community that the file does not name. It holds 12 reactions.
The model file names no subsystems; reactions are grouped by the subsystem or pathway that their identifiers have in BiGG, VMH, KEGG or MetaCyc, so a group may be only a fragment of its pathway.

1. Aconitase (half-reaction A, Citrate hydro-lyase) (ACONTa), EC 4.2.1.3
   Citrate ⇌ H2O + acon-C  (cytosol)

2. Aconitase (half-reaction B, Isocitrate hydro-lyase) (ACONTb), EC 4.2.1.3
   acon-C + H2O ⇌ Isocitrate  (cytosol)

3. Isocitrate dehydrogenase (NADP) (ICDHyr), EC 1.1.1.42
   Isocitrate + Nicotinamide adenine dinucleotide phosphate ⇌ CO2 + 2-Oxoglutarate + Nicotinamide adenine dinucleotide phosphate - reduced  (cytosol)

4. 2-Oxogluterate dehydrogenase (AKGDH), EC 1.2.1.52, 1.2.4.2, 1.8.1.4
   2-Oxoglutarate + Coenzyme A + Nicotinamide adenine dinucleotide → CO2 + Succinyl-CoA + Nicotinamide adenine dinucleotide - reduced  (cytosol)

5. Succinyl-CoA synthetase (ADP-forming) (SUCOAS), EC 6.2.1.5
   ATP C10H12N5O13P3 + Coenzyme A + Succinate ⇌ ADP C10H12N5O10P2 + Succinyl-CoA + Phosphate  (cytosol)

6. Citrate lyase (CITL), EC 4.1.3.6
   Citrate → Acetate + Oxaloacetate  (cytosol)

7. Malate dehydrogenase (MDH), EC 1.1.1.299, 1.1.1.37
   mal-L + Nicotinamide adenine dinucleotide ⇌ H+ + Oxaloacetate + Nicotinamide adenine dinucleotide - reduced  (cytosol)

8. Malate oxidase (MOX), EC 1.1.5.4
   mal-L + O2 ⇌ Hydrogen peroxide + Oxaloacetate  (cytosol)

9. Fumarate reductase (FRD3), EC 1.3.99.1
   2-Demethylmenaquinol 8 + Fumarate → Succinate + 2-Demethylmenaquinone 8  (cytosol)

10. Fumarase (FUM), EC 4.2.1.2
   Fumarate + H2O ⇌ mal-L  (cytosol)

11. Malate dehydrogenase (ubiquinone 8 as acceptor) (MDH2)
   mal-L + Ubiquinone-8 → Ubiquinol-8 + Oxaloacetate  (cytosol)

12. Malate dehydrogenase (menaquinone 8 as acceptor) (MDH3)
   mal-L + Menaquinone 8 → Menaquinol 8 + Oxaloacetate  (cytosol)